# Porphyrin metabolism - Bacillus sp. V3
KEGG pathway bacv00860
Organism: Bacillus sp. V3 (Prokaryotes > Bacteria > Bacilli > Bacillus)
The steps and any description are KEGG's general ones. This genome's genes are matched to them by orthology.
Only part of this genome's gene assignments is listed here.
Class: Metabolism > Metabolism of cofactors and vitamins

Porphyrins are a group of chemical compounds with the backbone ring structure consisting of four linked pyrrole units. Metal complexes of porphyrins, as well as those of corrinoids with the one-carbon shorter ring structure, play important biological roles. They include iron-containing heme, magnesium-containing chlorophyll, nickel-containing coenzyme F430 and cobalt-containing cobamide (such as vitamin B12 coenzyme) as shown in this map.

## Heme biosynthesis, animals and fungi, glycine => heme (module M00868, partly present)
1) Glycine => 5-Aminolevulinate. Reaction R00830.
2) 5-Aminolevulinate => Porphobilinogen. 2 5-Aminolevulinate <=> Porphobilinogen + 2 H2O (R00036, EC 4.2.1.24). Catalysed by porphobilinogen synthase: hemB (I7V34_10835).
3) Porphobilinogen => Hydroxymethylbilane. 4 Porphobilinogen + H2O <=> Hydroxymethylbilane + 4 Ammonia (R00084, EC 2.5.1.61). Catalysed by hydroxymethylbilane synthase: hemC (I7V34_10845).
4) Hydroxymethylbilane => Uroporphyrinogen III. Reaction R03165.
5) Uroporphyrinogen III => Coproporphyrinogen III. Uroporphyrinogen III <=> Coproporphyrinogen III + 4 CO2 (R03197, EC 4.1.1.37). Catalysed by uroporphyrinogen decarboxylase: hemE (I7V34_01850).
6) Coproporphyrinogen III => Protoporphyrinogen IX. Reaction R03220.
7) Protoporphyrinogen IX => Protoporphyrin. Reaction R03222.
8) Protoporphyrin => Heme. Protoporphyrin + Fe2+ <=> Heme + 2 H+ (R00310, EC 4.98.1.1). Catalysed by protoporphyrin/coproporphyrin ferrochelatase: hemH (I7V34_01855).

## Further reactions
- Coproporphyrin III => Fe-coproporphyrin III. Fe-coproporphyrin III + 2 H+ <=> Coproporphyrin III + Fe2+ (R11329, EC 4.99.1.9). Catalysed by protoporphyrin/coproporphyrin ferrochelatase: hemH.
- Uroporphyrinogen I => Coproporphyrinogen I. Uroporphyrinogen I <=> Coproporphyrinogen I + 4 CO2 (R04972, EC 4.1.1.37). Catalysed by uroporphyrinogen decarboxylase: hemE.
